One subsystem of Path2Models BMID000000142701, a genome-scale metabolic model of Listeria monocytogenes SLCC2376: 19 reactions and 17 genes.
The model assigns no subsystems; reactions are grouped by the KEGG pathway of their KEGG reaction, so a group may be only a fragment of its pathway. Arrows are two-way because the pipeline did not curate directions.

reaction | equation | compartment | EC | gene rule | PMID
sn-Glycero-3-phosphoethanolamine glycerophosphohydrolase | H2O + sn-glycero-3-phosphoethanolamine zwitterion <=> H(+) + ethanolamine + sn-glycerol 3-phosphate(2-) | intracellular | 3.1.4.2, 3.1.4.46 | LMOSLCC2376_0595 or LMOSLCC2376_1246 | -
ethanolamine ammonia-lyase (acetaldehyde-forming) | NH4(+) + acetaldehyde <=> ethanolamine | intracellular | 4.3.1.7 | LMOSLCC2376_1126 or LMOSLCC2376_1127 or LMOSLCC2376_1128 | -
acyl-CoA:sn-glycerol-3-phosphate 1-O-acyltransferase | CoA + 1-acyl-sn-glycerol 3-phosphate <=> acyl-CoA + sn-glycerol 3-phosphate(2-) | intracellular | 2.3.1.15 | LMOSLCC2376_1235 or LMOSLCC2376_1770 | -
acyl-CoA:1-acyl-sn-glycerol-3-phosphate 2-O-acyltransferase | a 1,2-diacylglycerol-3-phosphate + CoA <=> 1-acyl-sn-glycerol 3-phosphate + acyl-CoA | intracellular | 2.3.1.51 | LMOSLCC2376_1606 | -
Phosphatidylglycerol cholinephosphohydrolase | H2O + sn-glycerol 3-phosphate(2-) <=> H(+) + 1,2-diacyl-sn-glycerol + sn-glycerol 3-phosphate(2-) | intracellular | 3.1.4.3 | LMOSLCC2376_0176 | -
ATP:1,2-diacylglycerol 3-phosphotransferase | H(+) + a 1,2-diacylglycerol-3-phosphate + ADP <=> ATP + 1,2-diacyl-sn-glycerol | intracellular | 2.7.1.107 | LMOSLCC2376_1419 | -
Phosphatidylcholine cholinephosphohydrolase | H(+) + choline phosphate + 1,2-diacyl-sn-glycerol <=> a 1,2-diacyl-sn-glycero-3-phosphocholine + H2O | intracellular | 3.1.4.3 | LMOSLCC2376_0176 | -
Phosphatidylethanolamine ethanolaminephosphohydrolase | H2O + sn-glycero-3-phosphoethanolamine zwitterion <=> phosphoethanolamine + 1,2-diacyl-sn-glycerol | intracellular | 3.1.4.3 | LMOSLCC2376_0176 | -
1,2-diacyl-sn-glycerol 3-phosphate phosphohydrolase | 1,2-diacyl-sn-glycerol + phosphate <=> a 1,2-diacylglycerol-3-phosphate + H2O | intracellular | 3.1.3.4, 3.1.3.81 | LMOSLCC2376_1419 | -
CTP:phosphatidate cytidyltransferase | H(+) + diphosphate(3-) + a CDP-diacylglycerol <=> H(+) + a 1,2-diacylglycerol-3-phosphate + CTP(3-) | intracellular | 2.7.7.41 | LMOSLCC2376_1270 | -
CTP:1,2-diacyl-sn-glycerol 3-phosphotransferase | H(+) + a 1,2-diacylglycerol-3-phosphate + CDP <=> 1,2-diacyl-sn-glycerol + CTP(3-) | intracellular | 2.7.1.174 | LMOSLCC2376_1419 | -
CTP:sn-glycerol-3-phosphate cytidylyltransferase | H(+) + diphosphate(3-) + CDP-glycerol(2-) <=> H(+) + CTP(3-) + sn-glycerol 3-phosphate(2-) | intracellular | 2.7.7.39 | LMOSLCC2376_1056 | -
sn-Glycerol-3-phosphate:NAD+ 2-oxidoreductase | H(+) + NADH(2-) + glycerone phosphate <=> sn-glycerol 3-phosphate(2-) + NAD(+) | intracellular | 1.1.1.261, 1.1.1.8, 1.1.1.94 | LMOSLCC2376_1898 | -
sn-Glycerol-3-phosphate:NADP+ 2-oxidoreductase | H(+) + NADPH + glycerone phosphate <=> NADP(+) + sn-glycerol 3-phosphate(2-) | intracellular | 1.1.1.261, 1.1.1.94 | LMOSLCC2376_1898 | -
sn-Glycerol-3-phosphate:(acceptor) 2-oxidoreductase | H(+) + sn-glycerol 3-phosphate(2-) + FAD <=> H(+) + FADH2 + glycerone phosphate | intracellular | 1.1.5.3, 1.1.99.5 | LMOSLCC2376_1247 | -
sn-Glycero-3-phosphocholine glycerophosphohydrolase | H2O + L-alpha-glycerophosphocholine <=> H(+) + sn-glycerol 3-phosphate(2-) + choline | intracellular | 3.1.4.2, 3.1.4.46 | LMOSLCC2376_0595 or LMOSLCC2376_1246 | -
CDP-diacylglycerol:sn-glycerol-3-phosphate 3-phosphatidyltransferase | H(+) + CMP + 3-(3-sn-phosphatidyl)-sn-glycerol 1-phosphate <=> a CDP-diacylglycerol + sn-glycerol 3-phosphate(2-) | intracellular | 2.7.8.5 | LMOSLCC2376_1351 | -
CDP-diacylglycerol:phosphatidylglycerol 3-phosphatidyltransferase | H(+) + CMP + a cardiolipin <=> a CDP-diacylglycerol + sn-glycerol 3-phosphate(2-) | intracellular | 2.7.8.-, 2.7.8.5 | LMOSLCC2376_0008 or LMOSLCC2376_2397 | -
R07390 | alditol + a cardiolipin <=> 2 sn-glycerol 3-phosphate(2-) | intracellular | 2.7.8.- | LMOSLCC2376_0008 or LMOSLCC2376_2397 | -

Genes: LMOSLCC2376_1606, LMOSLCC2376_1235, LMOSLCC2376_1770, LMOSLCC2376_1419, LMOSLCC2376_0176, LMOSLCC2376_0595, LMOSLCC2376_1246, LMOSLCC2376_1898, LMOSLCC2376_1247, LMOSLCC2376_1126, LMOSLCC2376_1127, LMOSLCC2376_1128, LMOSLCC2376_1270, LMOSLCC2376_1056, LMOSLCC2376_1351, LMOSLCC2376_0008, LMOSLCC2376_2397

Subsystem: Glycerophospholipid metabolism